One subsystem of AGORA2 Klebsiella pneumoniae subsp pneumoniae KPNIH21, a genome-scale metabolic model of Klebsiella pneumoniae subsp pneumoniae KPNIH21, version 2.01: 15 reactions and 44 genes.
Reactions are grouped by the subsystem they have in other AGORA2 strains.

reaction | equation | compartment | EC | gene rule | PMID
S Propane 1 2 diol dehydratase | (S)-propane-1,2-diol -> H2O + Propanal | cytoplasm | 4.2.1.28 | WP_002915744.1 or WP_002917676.1 or KPNIH21_RS03600 or KPNIH21_RS05015 or WP_002915750.1 or KPNIH21_RS05005 or KPNIH21_RS03590 or WP_002915746.1 or KPNIH21_RS05010 or KPNIH21_RS03595 | -
1,3-propanediol dehydrogenase | 3-Hydroxypropanal + H+ + NADH -> Propane-1,3-diol + NAD+ | cytoplasm | 1.1.1.202 | - | -
2-Hydroxybutyrate:NAD+ Oxidoreductase | 2-Hydroxybutyrate + NAD+ <-> 2-Oxobutanoate + H+ + NADH | cytoplasm | 1.1.1.27 | KPNIH21_RS19290 or WP_002904491.1 or KPNIH21_RS08370 or KPNIH21_RS15630 | -
2-Oxobutanoate formate lyase | 2-Oxobutanoate + CoA -> Formate + Propanoyl-CoA | cytoplasm | 2.3.1.54 | KPNIH21_RS11530 or KPNIH21_RS27900 or KPNIH21_RS10780 or KPNIH21_RS05685 | -
2-Methylcitrate Synthase | H2O + Oxaloacetate + Propanoyl-CoA -> 2-methylcitrate(3-) + CoA + H+ | cytoplasm | 2.3.3.5 | KPNIH21_RS16035 | -
Propanoyl-CoA:FAD 2,3-oxidoreductase | FAD + Propanoyl-CoA <-> FADH2 + acryloyl-CoA(4-) | cytoplasm | - | KPNIH21_RS23655 or KPNIH21_RS23645 or WP_004151338.1 | -
Phosphate acetyltransferase | phosphate + Propanoyl-CoA -> CoA + Propanoyl phosphate | cytoplasm | 2.3.1.8 | WP_002913722.1 or KPNIH21_RS26280 or WP_002913196.1 | -
Propionate kinase | ADP + Propanoyl phosphate <-> ATP + Propionate | cytoplasm | 2.7.2.1 | WP_002913195.1 or KPNIH21_RS26275 or KPNIH21_RS11525 or KPNIH21_RS11525 or WP_002915859.1 or KPNIH21_RS03515 or KPNIH21_RS11525 or WP_002915859.1 | -
Acetate Coenzyme A Ligase (ADP-Forming) | ATP + CoA + Propionate -> ADP + phosphate + Propanoyl-CoA | cytoplasm | 6.2.1.13 | (KPNIH21_RS16460 or WP_002885145.1) and unknown gene | -
S 2 Methyl 3 oxopropanoyl CoA pyruvate carboxyltransferase | (S)-methylmalonyl-CoA(5-) + Pyruvate <-> Oxaloacetate + Propanoyl-CoA | cytoplasm | - | KPNIH21_RS17200 or WP_002886928.1 | -
Malonyl CoA pyruvate carboxytransferase | Malonyl-CoA + Pyruvate <-> Acetyl-CoA + Oxaloacetate | cytoplasm | - | WP_002886928.1 or KPNIH21_RS17200 | -
3-Hydroxypropionate Dehydrogenase | 3-hydroxypropionate + NAD+ <-> H+ + 3-oxopropanoate + NADH | cytoplasm | 1.1.1.59 | KPNIH21_RS05455 | -
3-Oxopropanoate:NADP+ oxidoreductase (decarboxylating, CoA-acetylating) | CoA + 3-oxopropanoate + NADP+ <-> H+ + Malonyl-CoA + NADPH | cytoplasm | - | WP_002905425.1 or KPNIH21_RS22315 or WP_002920570.1 or WP_002913227.1 or KPNIH21_RS12290 | -
Acetoacetyl Coenzyme A:Acetate Coa-Transferase | Acetoacetate + ATP + CoA -> Acetoacetyl-CoA + AMP + Diphosphate | cytoplasm | 6.2.1.16 | (KPNIH21_RS11375 or WP_002910904.1 or WP_004150815.1) and unknown gene | -
methylmalonyl-CoA epimerase | (R)-methylmalonyl-CoA(5-) <-> (S)-methylmalonyl-CoA(5-) | cytoplasm | 5.1.99.1 | KPNIH21_RS12395 | -

Subsystem: Propanoate metabolism